AGORA2 Escherichia coli 8 2524: Nucleotide interconversion
Organism: Escherichia coli 8 2524
86 reactions and 73 genes.

1. 2,3-Cyclic UMP 3-nucleotidohydrolase, EC 3.1.4.16
   2,3-cyclic UMP(1-) + Water -> 3-UMP(2-) + proton  (cytosol)
   Genes: BC58_RS01750
   MetaNetX MNXR34

2. 2,3-Cyclic CMP 3-nucleotidohydrolase, EC 3.1.4.16
   2,3-Cyclic CMP + Water -> 3-cmp + proton  (cytosol)
   Genes: BC58_RS01750
   MetaNetX MNXR35

3. 2,3-Cyclic AMP 3-nucleotidohydrolase, EC 3.1.4.16
   2,3-Cyclic AMP + Water -> 3-AMP(2-) + proton  (cytosol)
   Genes: BC58_RS01750
   MetaNetX MNXR36

4. 2,3-Cyclic GMP 3-nucleotidohydrolase, EC 3.1.4.16
   2,3-Cyclic GMP + Water -> 3-GMP + proton  (cytosol)
   Genes: BC58_RS01750
   MetaNetX MNXR37

5. Adenylate Kinase, EC 2.7.4.3
   AMP + ATP <-> 2 ADP  (cytosol)
   Genes: 1005460.3.558_17.peg
   Rhea 12976; KEGG R00127; MetaNetX MNXR95450

6. Adentylate Kinase (GTP), EC 2.7.4.10, 2.7.4.4
   AMP + GTP <-> ADP + GDP  (cytosol)
   Genes: 1005460.3.558_17.peg
   MetaNetX MNXR95452

7. Adenylate Cyclase, EC 4.6.1.1
   ATP -> 3,5-cyclic AMP(1-) + Diphosphate  (cytosol)
   Genes: (WP_000281680.1 or BC58_RS07825 or BC58_RS03845) or (WP_000281680.1 or BC58_RS03845 or BC58_RS07825)
   Rhea 15392; KEGG R00089; MetaNetX MNXR95444

8. 3, 5-Cyclic-Nucleotide Phosphodiesterase, EC 3.1.4.17, 3.1.4.53
   3,5-cyclic AMP(1-) + Water -> AMP + proton  (cytosol)
   Genes: BC58_RS07905 or BC58_RS00485
   Rhea 25280; KEGG R00191; MetaNetX MNXR95886

9. ADPribose Diphosphatase, EC 3.6.1.13
   ADPribose + Water -> AMP + 2 proton + alpha-D-Ribose 5-phosphate  (cytosol)
   Genes: BC58_RS07895 or WP_000917117.1
   MetaNetX MNXR95480

10. AMP nucleosidase, EC 3.2.2.4
   AMP + Water -> Adenine + alpha-D-Ribose 5-phosphate  (cytosol)
   Genes: WP_001060244.1 or BC58_RS13545
   MetaNetX MNXR68363

11. adenine deaminase, EC 3.5.4.2
   Adenine + Water + proton -> Hypoxanthine + Ammonium  (cytosol)
   Genes: WP_001065705.1 or BC58_RS04505
   Rhea 23691; KEGG R01244; MetaNetX MNXR95443

12. hypoxanthine dehydrogenase, EC 1.17.1.4
   Water + Hypoxanthine + Nicotinamide adenine dinucleotide -> proton + Nicotinamide adenine dinucleotide - reduced + Xanthine  (cytosol)
   Genes: BC58_RS23975 or BC58_RS08740 or BC58_RS08735 or BC58_RS08730
   Rhea 24673; KEGG R01768; MetaNetX MNXR100747

13. Purine-Nucleoside Phosphorylase (Xanthosine), EC 2.4.2.-, 2.4.2.1
   hydrogenphosphate + xanthosine <-> alpha-D-Ribose 1-phosphate + Xanthine  (cytosol)
   Genes: BC58_RS01015 or WP_000224877.1
   Rhea 27641; KEGG R02297; MetaNetX MNXR103349

14. Purine-Nucleoside Phosphorylase (Adenosine), EC 2.4.2.1
   Adenosine + hydrogenphosphate <-> Adenine + alpha-D-Ribose 1-phosphate  (cytosol)
   Genes: BC58_RS01015 or WP_000224877.1
   Rhea 27645; KEGG R01561; MetaNetX MNXR103343

15. Ap4A hydrolase, EC 3.6.1.41
   P(1),P(4)-bis(5-adenosyl) tetraphosphate(4-) + Water -> 2 ADP + 2 proton  (cytosol)
   Genes: BC58_RS25250
   MetaNetX MNXR734

16. 3, 5-Bisphosphate Nucleotidase, EC 3.1.3.7, 3.1.3.97
   Water + adenosine 3,5-bismonophosphate(4-) -> AMP + hydrogenphosphate  (cytosol)
   Genes: BC58_RS01745
   Rhea 10043; KEGG R00188; MetaNetX MNXR96321

17. 3,5-Cyclic-nucleotide 5-nucleotidohydrolase
   3,5-Cyclic nucleotide + Water <-> Nucleoside 5-phosphate  (cytosol)
   Genes: BC58_RS00485 or BC58_RS07905

18. ATPcytidine 5-Phosphotransferase, EC 2.7.1.213, 2.7.1.48
   ATP + Cytidine -> ADP + CMP + proton  (cytosol)
   Genes: BC58_RS13120 or WP_001295424.1 or (WP_000808390.1 or BC58_RS09105)
   Rhea 24677; KEGG R00513; MetaNetX MNXR97041

19. cytidine kinase (GTP), EC 2.7.1.213, 2.7.1.48
   Cytidine + GTP -> CMP + GDP + proton  (cytosol)
   Genes: BC58_RS13120 or WP_001295424.1 or (BC58_RS09105 or WP_000808390.1)
   Rhea 28165; KEGG R00517; MetaNetX MNXR97042

20. Cytidylate Kinase (CMP), EC 2.7.4.14, 2.7.4.25
   ATP + CMP <-> ADP + CDP  (cytosol)
   Genes: BC58_RS20690 or WP_000125016.1
   Rhea 11603; KEGG R00512; MetaNetX MNXR97047

21. adenylate kinase (CTP)
   AMP + CTP <-> ADP + CDP  (cytosol)
   Genes: 1005460.3.558_17.peg

22. Nucleoside-Diphosphate Kinase (ATP:CDP), EC 2.7.4.6
   ATP + CDP <-> ADP + CTP  (cytosol)
   Genes: BC58_RS10380 or WP_000963837.1
   Rhea 25240; KEGG R00570; MetaNetX MNXR101936

23. dCTP deaminase, EC 3.5.4.13
   CTP + Water + proton -> Ammonium + UTP  (cytosol)
   Genes: BC58_RS13125 or WP_001234777.1
   MetaNetX MNXR82167

24. CTP Synthase (NH3), EC 6.3.4.2
   ATP + Ammonium + UTP -> ADP + CTP + 2 proton + hydrogenphosphate  (cytosol)
   Genes: BC58_RS09220 or (BC58_RS07250 or WP_000207678.1)
   Rhea 16600; KEGG R00571; MetaNetX MNXR96944

25. ribonucleoside-triphosphate reductase (CTP), EC 1.17.4.2
   CTP + Reduced thioredoxin -> dCTP + Water + Oxidized thioredoxin  (cytosol)
   Genes: BC58_RS01635
   KEGG R02022; MetaNetX MNXR104076

26. adenylate kinase (dCTP)
   AMP + dCTP <-> ADP + dCDP  (cytosol)
   Genes: 1005460.3.558_17.peg

27. Cytidylate Kinase (dCMP), EC 2.7.4.13, 2.7.4.14, 2.7.4.25
   ATP + dCMP <-> ADP + dCDP  (cytosol)
   Genes: BC58_RS20690 or WP_000125016.1
   Rhea 25097; KEGG R01665; MetaNetX MNXR97053

28. Nucleoside-Diphosphate Kinase (ATP:dCDP), EC 2.7.4.6
   ATP + dCDP <-> ADP + dCTP  (cytosol)
   Genes: BC58_RS10380 or WP_000963837.1
   Rhea 27681; KEGG R02326; MetaNetX MNXR101939

29. dCTP deaminase, EC 3.5.4.13
   dCTP + Water + proton -> dUTP + Ammonium  (cytosol)
   Genes: WP_001234777.1 or BC58_RS13125
   Rhea 22683; KEGG R02325; MetaNetX MNXR97201

30. adenylate kinase (dUTP)
   AMP + dUTP <-> ADP + dUDP  (cytosol)
   Genes: 1005460.3.558_17.peg

31. Nucleoside-Diphosphate Kinase (ATP:dUDP), EC 2.7.4.6
   ATP + dUDP <-> ADP + dUTP  (cytosol)
   Genes: BC58_RS10380 or WP_000963837.1
   Rhea 28585; KEGG R02331; MetaNetX MNXR101938

32. ATP:dUMP Phosphotransferase, EC 3.2.1.18
   ATP + dUMP <-> ADP + dUDP  (cytosol)
   Genes: BC58_RS04805 or WP_001301691.1 or BC58_RS02320
   MetaNetX MNXR70065

33. UTPcytidine 5-phosphotransferase, EC 2.7.1.48
   Cytidine + UTP -> CMP + proton + UDP  (cytosol)
   Genes: BC58_RS13120 or WP_001295424.1 or (BC58_RS09105 or WP_000808390.1)
   MetaNetX MNXR73672

34. Nucleoside-Diphosphate Kinase (ATP:UDP), EC 2.7.4.6
   ATP + UDP <-> ADP + UTP  (cytosol)
   Genes: 1005460.3.3227_16.peg
   Rhea 25101; KEGG R00156; MetaNetX MNXR101935

35. ribonucleoside-triphosphate reductase (UTP), EC 1.17.4.2
   Reduced thioredoxin + UTP -> dUTP + Water + Oxidized thioredoxin  (cytosol)
   Genes: BC58_RS01635
   KEGG R02023; MetaNetX MNXR104079

36. Uridine triphosphate:AMP phosphotransferase, EC 2.7.4.10
   AMP + UTP <-> ADP + UDP  (cytosol)
   Genes: 1005460.3.558_17.peg
   MetaNetX MNXR73615

37. Ribonucleoside-Diphosphate Reductase (CDP), EC 1.17.4.1
   CDP + Reduced thioredoxin -> dCDP + Water + Oxidized thioredoxin  (cytosol)
   Genes: BC58_RS11935 or (BC58_RS09740 and BC58_RS09735 and BC58_RS09745) or BC58_RS11940
   KEGG R02024; MetaNetX MNXR104064

38. Deoxyguanylate Kinase (dGMP:ATP), EC 2.7.4.12, 2.7.4.13, 2.7.4.8
   ATP + dGMP <-> ADP + dGDP  (cytosol)
   Genes: (BC58_RS02320 or WP_001301691.1 or BC58_RS04805) or (BC58_RS04805 or BC58_RS02320 or WP_001301691.1)
   Rhea 12700; KEGG R02090; MetaNetX MNXR97320

39. adenylate kinase (dGTP)
   AMP + dGTP <-> ADP + dGDP  (cytosol)
   Genes: 1005460.3.558_17.peg

40. Nucleoside-Diphosphate Kinase (ATP:dGDP), EC 2.7.4.6
   ATP + dGDP <-> ADP + dGTP  (cytosol)
   Genes: BC58_RS10380 or WP_000963837.1
   Rhea 27693; KEGG R01857; MetaNetX MNXR96118

41. Nucleoside triphosphate tripolyhydrolase, EC 3.1.5.1
   dGTP + Water -> Deoxyguanosine + triphosphate(5-)  (cytosol)
   Genes: WP_000057080.1
   MetaNetX MNXR69563

42. adenylate kinase (Inorganic triphosphate), EC 2.7.4.3
   AMP + triphosphate(5-) <-> ADP + Diphosphate  (cytosol)
   Genes: BC58_RS22965 or WP_001220233.1
   MetaNetX MNXR480

43. Deoxyuridine Kinase (ATP:Deoxyuridine), EC 2.7.1.145, 2.7.1.21
   ATP + Deoxyuridine -> ADP + dUMP + proton  (cytosol)
   Genes: (BC58_RS17775 or WP_000068079.1) or WP_001474536.1
   Rhea 28209; KEGG R02099; MetaNetX MNXR97817

44. Thymidylate Synthase, EC 2.1.1.45
   dUMP + 5,10-Methylenetetrahydrofolate -> 7,8-Dihydrofolate + dTMP  (cytosol)
   Genes: 1005460.3.3539_20.peg
   KEGG R02101; MetaNetX MNXR104889

45. DTMP Kinase, EC 2.7.4.12, 2.7.4.13, 2.7.4.9
   ATP + dTMP -> ADP + dTDP  (cytosol)
   Genes: BC58_RS18940 or WP_001256997.1
   Rhea 13520; KEGG R02094; MetaNetX MNXR97804

46. adenylate kinase (dTTP)
   AMP + dTTP <-> ADP + dTDP  (cytosol)
   Genes: 1005460.3.558_17.peg

47. Nucleoside-Diphosphate Kinase (ATP:dTDP), EC 2.7.4.6
   ATP + dTDP <-> ADP + dTTP  (cytosol)
   Genes: BC58_RS10380 or WP_000963837.1
   Rhea 27685; KEGG R02093; MetaNetX MNXR101937

48. Deoxyuridine Phosphorylase, EC 2.4.2.1, 2.4.2.2, 2.4.2.3, 2.4.2.4
   Deoxyuridine + hydrogenphosphate <-> 2-Deoxy-D-ribose 1-phosphate + uracil  (cytosol)
   Genes: BC58_RS01015 or WP_000224877.1
   Rhea 22827; KEGG R02484; MetaNetX MNXR97818

49. guanosine-5-triphosphate,3-diphosphate diphosphatase, EC 3.6.1.40
   Guanosine 3-diphosphate 5-triphosphate + Water -> proton + hydrogenphosphate + Guanosine 3,5-bis(diphosphate)  (cytosol)
   Genes: BC58_RS03985 or WP_001295254.1
   MetaNetX MNXR69191

50. guanosine-3,5-bis(diphosphate) 3-diphosphatase, EC 3.1.7.2
   Water + Guanosine 3,5-bis(diphosphate) -> GDP + Diphosphate  (cytosol)
   Genes: BC58_RS09200 or BC58_RS04795
   MetaNetX MNXR69771

51. Inosine hydrolase, EC 3.2.2.8
   Water + Inosine -> Hypoxanthine + D-ribose  (cytosol)
   Genes: BC58_RS25355 or BC58_RS12255
   MetaNetX MNXR69281

52. Nucleoside-Diphosphate Kinase (ATP:GDP), EC 2.7.4.6
   ATP + GDP <-> ADP + GTP  (cytosol)
   Genes: BC58_RS10380 or WP_000963837.1
   Rhea 27689; KEGG R00330; MetaNetX MNXR96119

53. Nucleoside-Diphosphate Kinase (ATP:DIDP), EC 2.7.4.6
   ATP + dIDP <-> ADP + dITP(4-)  (cytosol)
   Genes: WP_000963837.1
   Rhea 30942; KEGG R03530; MetaNetX MNXR101934

54. ATP:nucleoside-phosphate phosphotransferase
   ATP + Nucleoside phosphate <-> ADP + Nucleoside diphosphate  (cytosol)
   Genes: BC58_RS04805 or WP_001301691.1 or BC58_RS02320

55. 5-Nucleotidase (dAMP), EC 3.1.3.5, 3.1.3.89
   dAMP(2-) + Water -> 2-deoxyadenosine + hydrogenphosphate  (cytosol)
   Genes: BC58_RS22935
   Rhea 29374; KEGG R02088; MetaNetX MNXR102036

56. Deoxyadenosine Deaminase, EC 3.5.4.4
   2-deoxyadenosine + Water + proton -> Deoxyinosine + Ammonium  (cytosol)
   Genes: WP_000567512.1 or BC58_RS15750
   Rhea 28193; KEGG R02556; MetaNetX MNXR97076

57. 5-Nucleotidase (AMP), EC 3.1.3.5
   AMP + Water -> Adenosine + hydrogenphosphate  (cytosol)
   Genes: BC58_RS22935
   Rhea 29378; KEGG R00183; MetaNetX MNXR102037

58. Adenosine Kinase, EC 2.7.1.20, 2.7.1.74
   Adenosine + ATP -> ADP + AMP + proton  (cytosol)
   Genes: WP_001269520.1 or BC58_RS25000
   Rhea 20827; KEGG R00185; MetaNetX MNXR95456

59. 5-Nucleotidase (dGMP), EC 3.1.3.5, 3.1.3.89
   dGMP + Water -> Deoxyguanosine + hydrogenphosphate  (cytosol)
   Genes: BC58_RS22935
   Rhea 29382; KEGG R01968; MetaNetX MNXR102038

60. 3, 5-Cyclic-Nucleotide Phosphodiesterase, EC 3.1.4.17, 3.1.4.35
   3,5-cyclic GMP(1-) + Water -> GMP + proton  (cytosol)
   Genes: BC58_RS07905 or BC58_RS00485
   Rhea 16960; KEGG R01234; MetaNetX MNXR100078

61. Guanylate Kinase (GMP:ATP), EC 2.7.4.8
   ATP + GMP <-> ADP + GDP  (cytosol)
   Genes: (BC58_RS04805 or WP_001301691.1 or BC58_RS02320) or (BC58_RS04805 or WP_001301691.1 or BC58_RS02320)
   Rhea 20783; KEGG R00332; MetaNetX MNXR100144

62. guanylate kinase (GMPdATP), EC 2.7.4.8
   dATP + GMP <-> dADP + GDP  (cytosol)
   Genes: BC58_RS02320 or WP_001301691.1 or BC58_RS04805
   MetaNetX MNXR69139

63. adenylate kinase (dATP)
   AMP + dATP <-> ADP + dADP  (cytosol)
   Genes: 1005460.3.558_17.peg

64. Nucleoside-Diphosphate Kinase (ATP:dADP), EC 2.7.4.6
   ATP + dADP <-> ADP + dATP  (cytosol)
   Genes: BC58_RS10380 or WP_000963837.1
   Rhea 27677; KEGG R01137; MetaNetX MNXR101940

65. ATP:AMP Phosphotransferase Ec:2.7.4.11
   ATP + dAMP(2-) <-> ADP + dADP  (cytosol)
   Genes: BC58_RS22965 or WP_001220233.1
   MetaNetX MNXR68634

66. GMP Reductase, EC 1.7.1.7
   GMP + 2 proton + Nicotinamide adenine dinucleotide phosphate - reduced -> IMP + Nicotinamide adenine dinucleotide phosphate + Ammonium  (cytosol)
   Genes: 1005460.3.113.peg
   Rhea 17188; KEGG R01134; MetaNetX MNXR100382

67. Adenylosuccinate Synthase, EC 6.3.4.4
   L-aspartate + GTP + IMP -> N6-(1,2-Dicarboxyethyl)-AMP + GDP + 2 proton + hydrogenphosphate  (cytosol)
   Genes: 1005460.3.5077.peg
   Rhea 15756; KEGG R01135; MetaNetX MNXR95495

68. IMP Dehydrogenase, EC 1.1.1.205
   Water + IMP + Nicotinamide adenine dinucleotide -> proton + Nicotinamide adenine dinucleotide - reduced + Xanthosine 5-phosphate  (cytosol)
   Genes: 1005460.3.3216_19.peg
   Rhea 11711; KEGG R01130; MetaNetX MNXR100830

69. GMP Synthase, EC 6.3.5.2
   ATP + L-glutamine + Water + Xanthosine 5-phosphate -> AMP + L-glutamate + GMP + 2 proton + Diphosphate  (cytosol)
   Genes: 1005460.3.3217_17.peg
   Rhea 11683; KEGG R01231; MetaNetX MNXR100384

70. 5-Nucleotidase (GMP), EC 3.1.3.5
   GMP + Water -> Guanosine + hydrogenphosphate  (cytosol)
   Genes: BC58_RS22935
   Rhea 27717; KEGG R01227; MetaNetX MNXR100381

71. Guanosine ribohydrolase, EC 3.2.2.1
   Guanosine + Water -> Guanine + D-ribose  (cytosol)
   Genes: BC58_RS25355 or BC58_RS12255
   MetaNetX MNXR69180

72. guanosine kinase, EC 2.7.1.73
   ATP + Guanosine -> ADP + GMP + proton  (cytosol)
   Genes: BC58_RS22950
   MetaNetX MNXR2817

73. Guanosine Aminohydrolase, EC 3.5.4.15
   Guanosine + Water + proton <-> Ammonium + xanthosine  (cytosol)
   Genes: BC58_RS13330
   KEGG R02145; MetaNetX MNXR105466

74. Xanthosine hydrolase, EC 3.2.2.8
   Water + xanthosine -> D-ribose + Xanthine  (cytosol)
   Genes: BC58_RS25355 or BC58_RS12255
   MetaNetX MNXR70077

75. 5-Nucleotidase (XMP), EC 3.1.3.5
   Water + Xanthosine 5-phosphate -> hydrogenphosphate + xanthosine  (cytosol)
   Genes: BC58_RS22935
   Rhea 28533; KEGG R02719; MetaNetX MNXR102029

76. Ribonucleoside-Diphosphate Reductase (ADP), EC 1.17.4.1
   ADP + Reduced thioredoxin -> dADP + Water + Oxidized thioredoxin  (cytosol)
   Genes: BC58_RS11935 or (BC58_RS09745 and BC58_RS09735 and BC58_RS09740) or BC58_RS11940
   KEGG R02017; MetaNetX MNXR104060

77. Ribonucleoside-Diphosphate Reductase (GDP), EC 1.17.4.1
   GDP + Reduced thioredoxin -> dGDP + Water + Oxidized thioredoxin  (cytosol)
   Genes: BC58_RS11935 or (BC58_RS09740 and BC58_RS09745 and BC58_RS09735) or BC58_RS11940
   KEGG R02019; MetaNetX MNXR104062

78. Ribonucleoside-Diphosphate Reductase (UDP), EC 1.17.4.1
   Reduced thioredoxin + UDP -> dUDP + Water + Oxidized thioredoxin  (cytosol)
   Genes: BC58_RS11935 or (BC58_RS09740 and BC58_RS09745 and BC58_RS09735) or BC58_RS11940
   KEGG R02018; MetaNetX MNXR104066

79. ribonucleoside-triphosphate reductase (ATP), EC 1.17.4.2
   ATP + Reduced thioredoxin -> dATP + Water + Oxidized thioredoxin  (cytosol)
   Genes: BC58_RS01635
   KEGG R02014; MetaNetX MNXR104070

80. ribonucleoside-triphosphate reductase (GTP), EC 1.17.4.2
   GTP + Reduced thioredoxin -> dGTP + Water + Oxidized thioredoxin  (cytosol)
   Genes: BC58_RS01635
   KEGG R02020; MetaNetX MNXR104073

81. Sulfate Adenylyltransferase, EC 2.7.7.4
   ATP + proton + sulfate -> 5-adenylyl sulfate(2-) + Diphosphate  (cytosol)
   Genes: 1005460.3.3455_9.peg or 1005460.3.3456_10.peg
   KEGG R00529; MetaNetX MNXR104240

82. Adenylyl-Sulfate Kinase, EC 2.7.1.25
   5-adenylyl sulfate(2-) + ATP -> ADP + proton + Phosphoadenosine phosphosulfate  (cytosol)
   Genes: 1005460.3.3454.peg
   Rhea 24155; KEGG R00509; MetaNetX MNXR95159

83. Thymidine Kinase (ATP:Thymidine), EC 2.7.1.145, 2.7.1.21
   ATP + Thymidine -> ADP + dTMP + proton  (cytosol)
   Genes: (WP_000068079.1 or BC58_RS17775) or WP_001474536.1
   KEGG R01567; MetaNetX MNXR104885

84. UMP Kinase, EC 2.7.4.14, 2.7.4.22, 2.7.4.4
   ATP + UMP <-> ADP + UDP  (cytosol)
   Genes: (BC58_RS22965 or WP_001220233.1) or (BC58_RS04805 or BC58_RS02320 or WP_001301691.1)
   KEGG R00158; MetaNetX MNXR105118

85. ITPcytidine 5-phosphotransferase, EC 2.7.4.14
   Cytidine + ITP(3-) -> CMP + proton + IDP(3-)  (cytosol)
   Genes: (WP_000125016.1 or BC58_RS20690) or (BC58_RS09105 or WP_000808390.1)
   MetaNetX MNXR73711

86. Nucleoside-Diphosphate Kinase (ATP:IDP), EC 2.7.4.6
   ATP + IDP(3-) <-> ADP + ITP(3-)  (cytosol)
   Genes: BC58_RS10380 or WP_000963837.1
   Rhea 30350; KEGG R00722; MetaNetX MNXR101941